Gut microbiome atlas model msp_0681: Tryptophan metabolism
Organism: Prevotella sp. CAG:617 (metagenomic species pangenome msp_0681)
6 reactions.
The model file names no subsystems; reactions are grouped by the subsystem or pathway that their identifiers have in BiGG, VMH, KEGG or MetaCyc, so a group may be only a fragment of its pathway.

reaction | equation | compartment | EC | gene rule | PMID
rxn00729: N-Formylanthranilate amidohydrolase | H2O + Formylanthranilate <-> Formate + H+ + Anthranilate | cytosol | 3.5.1.9 | - | -
rxn01437: N-Formyl-L-kynurenine amidohydrolase | H2O + N-Formylkynurenine <-> Formate + H+ + L-Kynurenine | cytosol | 3.5.1.9 | - | -
rxn03362: Aryl-formylamine amidohydrolase | H2O + 5-Hydroxy-N-formylkynurenine <-> Formate + H+ + 5-Hydroxykynurenine | cytosol | 3.5.1.9 | - | -
rxn02219: 3-Indoleacetonitrile aminohydrolase | 2 H2O + 3-Indoleacetonitrile <-> NH3 + Indoleacetate | cytosol | 3.5.5.1 | - | -
rxn02222: Indole-3-acetamide amidohydrolase | H2O + Indole-3-acetamide -> NH3 + Indoleacetate | cytosol | 3.5.1.4 | - | -
rxn11962: Hydorogen-peroxide:hydrogen-peroxide oxidoreductase | 4 O2 + 2 3-Hydroxyanthranilate -> 2 H2O2 + 2 O2- + Cinnavalininate | cytosol | 1.11.1.6 | - | -